iCN718 strain model 470.775: One carbon pool by folate
Organism: Acinetobacter baumannii strain 470.775
9 reactions and 7 genes.

1. Methylenetetrahydrofolate dehydrogenase (NADP) (MTHFD), EC 1.5.1.5
   5,10-Methylenetetrahydrofolate + Nicotinamide adenine dinucleotide phosphate ⇌ 5,10-Methenyltetrahydrofolate + Nicotinamide adenine dinucleotide phosphate - reduced  (cytosol)
   Genes: ABAYE0812

2. Methenyltetrahydrofolate cyclohydrolase (MTHFC), EC 1.5.1.15, 3.5.4.9
   H2O + 5,10-Methenyltetrahydrofolate → 10-Formyltetrahydrofolate + H+  (cytosol)
   Genes: ABAYE0812

3. Methenyltetrahydrofolate cyclohydrolase (MTHFC_1), EC 1.5.1.15, 3.5.4.9
   H2O + 5,10-Methenyltetrahydrofolate ⇌ 10-Formyltetrahydrofolate  (cytosol)
   Genes: ABAYE0812

4. Formyltetrahydrofolate deformylase (FTHFD), EC 3.5.1.10
   10-Formyltetrahydrofolate + H2O → Formate + H+ + 5,6,7,8-Tetrahydrofolate  (cytosol)
   Genes: ABAYE3322

5. Dihydrofolate reductase (DHFR), EC 1.5.1.3
   7,8-Dihydrofolate + H+ + Nicotinamide adenine dinucleotide phosphate - reduced ⇌ Nicotinamide adenine dinucleotide phosphate + 5,6,7,8-Tetrahydrofolate  (cytosol)
   Genes: ABAYE3315 or ABAYE3644

6. 5 10 methylenetetrahydrofolatereductase  NADPH (MTHFR3), EC 1.5.1.20
   2 H+ + 5,10-Methylenetetrahydrofolate + Nicotinamide adenine dinucleotide phosphate - reduced → 5-Methyltetrahydrofolate + Nicotinamide adenine dinucleotide phosphate  (cytosol)
   Genes: ABAYE1141 or ABAYE1792

7. 5,10-methylenetetrahydrofolate reductase (NADH) (MTHFR2), EC 1.5.1.20
   2 H+ + 5,10-Methylenetetrahydrofolate + Nicotinamide adenine dinucleotide - reduced ⇌ 5-Methyltetrahydrofolate + Nicotinamide adenine dinucleotide  (cytosol)
   Genes: ABAYE1141 or ABAYE1792

8. Thymidylate synthase (TMDS), EC 2.1.1.45
   DUMP C9H11N2O8P + 5,10-Methylenetetrahydrofolate → 7,8-Dihydrofolate + DTMP C10H13N2O8P  (cytosol)
   Genes: ABAYE3314

9. Dihydrofolate reductase (NAD+) (DHFR2i), EC 1.5.1.3
   7,8-Dihydrofolate + H+ + Nicotinamide adenine dinucleotide - reduced → Nicotinamide adenine dinucleotide + 5,6,7,8-Tetrahydrofolate  (cytosol)
   Genes: ABAYE3315 or ABAYE3644